De Novo Triacylglycerol Biosynthesis TG(i-21:0/a-25:0/17:0) (SMP0041207, PW042111)

Organism: Homo sapiens
Category: Metabolic

Summary:
A triglyceride (TG, triacylglycerol, TAG, or triacylglyceride) is an ester derived from glycerol and three fatty acids. Triglycerides are the main constituents of body fat in humans and other animals, as well as vegetable fat. They are also present in the blood to enable the bidirectional transference of adipose fat and blood glucose from the liver, and are a major component of human skin oils. (Wikipedia) De novo biosynthesis of triglycerides is also known as the phosphatidic acid pathway, and it is mainly associated with the liver and adipose tissue. All membrane-localized enzymes are coloured dark green in the image. First, dihydroxyacetone phosphate (or glycerone phosphate) from glycolysis is used by the cytosolic enzyme glycerol-3-phosphate dehydrogenase [NAD(+)] to synthesize sn-glycerol 3-phosphate. Second, the mitochondrial outer membrane enzyme glycerol-3-phosphate acyltransferase esterifies an acyl-group to the sn-1 position of sn-glycerol 3-phosphate to form 1-acyl-sn-glycerol 3-phosphate (lysophosphatidic acid or LPA). The next three steps are localized to the endoplasmic reticulum membrane. The enzyme 1-acyl-sn-glycerol-3-phosphate acyltransferase converts LPA into phosphatidic acid (1,2-diacyl-sn-glycerol 3-phosphate) by esterifying an acyl-group to the sn-2 position of the glycerol backbone. Next, magnesium-dependent phosphatidate phosphatase catalyzes the conversion of phosphatidic acid into diacylglycerol. Last, the enzyme diacylglycerol O-acyltransferase synthesizes triacylglycerol from diacylglycerol and a fatty acyl-CoA.

Steps:
1. NADH + Dihydroxyacetone phosphate + Hydrogen Ion => NAD + Glycerol 3-phosphate; catalyst: Glycerol-3-phosphate dehydrogenase [NAD(+)], cytoplasmic (GPD1)
2. Isoheneicosanoyl-CoA + Glycerol 3-phosphate => Coenzyme A + LPA(i-21:0/0:0); catalyst: Glycerol-3-phosphate acyltransferase 1, mitochondrial (GPAM)
3. LPA(i-21:0/0:0) + Anteisopentacosanoyl-CoA => Coenzyme A + PA(i-21:0/a-25:0); catalyst: 1-acyl-sn-glycerol-3-phosphate acyltransferase alpha (AGPAT1)
4. Water + PA(i-21:0/a-25:0) => DG(i-21:0/a-25:0/0:0) + Phosphate; catalyst: Phosphatidate phosphatase LPIN1 (LPIN1)
5. Heptadecanoyl-CoA + DG(i-21:0/a-25:0/0:0) => Coenzyme A + TG(i-21:0/a-25:0/17:0); catalyst: Diacylglycerol O-acyltransferase 1 (DGAT1)

Linked pathways:
Glycolysis via Dihydroxyacetone phosphate

Proteins:
Glycerol-3-phosphate acyltransferase 1, mitochondrial (GPAM, Q9HCL2); Glycerol-3-phosphate dehydrogenase [NAD(+)], cytoplasmic (GPD1, P21695); 1-acyl-sn-glycerol-3-phosphate acyltransferase alpha (AGPAT1, Q99943); Diacylglycerol O-acyltransferase 1 (DGAT1, O75907); Phosphatidate phosphatase LPIN1 (LPIN1, Q14693)

Metabolites:
Anteisopentacosanoyl-CoA; Coenzyme A; DG(i-21:0/a-25:0/0:0); Dihydroxyacetone phosphate; Glycerol 3-phosphate; Heptadecanoyl-CoA; Hydrogen Ion; Isoheneicosanoyl-CoA; LPA(i-21:0/0:0); NAD; NADH; PA(i-21:0/a-25:0); Phosphate; TG(i-21:0/a-25:0/17:0); Water

References:
PMID 18238778, PMID 21873652, PMID 16214399, PMID 8944226, PMID 24549054, PMID 7772607, PMID 14702039, PMID 17974005